One subsystem of 1946334.0 (lanl/friendlyNets), a genome-scale metabolic model of Chthonomonas sp. UBA2387: 7 reactions and 5 genes.
The model file names no subsystems; reactions are grouped by the subsystem or pathway that their identifiers have in BiGG, VMH, KEGG or MetaCyc, so a group may be only a fragment of its pathway.

1. UDP-N-acetylmuramoyl-L-alanyl-D-glutamyl-L-lysine:alanyl-D-alanine, EC 6.3.2.10
   UDP-N-acetylmuramoyl-L-alanyl-gamma-D-glutamyl-L-lysine + ATP + Ala-Ala => ADP + Phosphate + H+ + UDPMurAc(oyl-L-Ala-D-gamma-Glu-L-Lys-D-Ala-D-Ala)  (cytosol)
   Genes: MBL8049509.1

2. UDPMurAc(oyl-L-Ala-D-gamma-Glu-L-Lys-D-Ala-D-Ala):undecaprenyl-phosphate phospho-N-acetylmuramoyl-pentapeptide-transferase, EC 2.7.8.13
   Undecaprenylphosphate + UDPMurAc(oyl-L-Ala-D-gamma-Glu-L-Lys-D-Ala-D-Ala) <=> MurAc(oyl-L-Ala-D-gamma-Glu-L-Lys-D-Ala-D-Ala)-diphospho- undecaprenol + UMP  (cytosol)
   Genes: MBL8049508.1

3. UDP-N-acetylmuramoyl-L-alanyl-gamma-D-glutamyl-meso-2,6-diaminopimeloyl-D-alanyl-D-alanine:undecaprenyl-phosphate phospho-N-acetylmuramoyl-pentapeptide-transferase, EC 2.7.8.13
   UDP-N-acetylmuramoyl-L-alanyl-D-glutamyl-6-carboxy-L-lysyl-D-alanyl- D-alanine + Undecaprenylphosphate <=> UMP + Undecaprenyl-diphospho-N-acetylmuramoyl-L-alanyl-D-glutamyl-meso-2-6-diaminopimeloyl-D-alanyl-D-alanine  (cytosol)
   Genes: MBL8049508.1

4. UDP-N-acetyl-D-glucosamine:undecaprenyl-diphospho-N-acetylmuramoyl-L-alanyl-gamma-D-glutamyl-meso-2,6-diaminopimeloyl-D-alanyl-D-alanine 4-beta-N-acetylglucosaminlytransferase, EC 2.4.1.227
   UDP-N-acetylglucosamine + Undecaprenyl-diphospho-N-acetylmuramoyl-L-alanyl-D-glutamyl-meso-2-6-diaminopimeloyl-D-alanyl-D-alanine <=> UDP + Undecaprenyl-diphospho-N-acetylmuramoyl--N-acetylglucosamine-L-ala-D-glu-meso-2-6-diaminopimeloyl-D-ala-D-ala  (cytosol)
   Genes: MBL8049505.1

5. UDP-N-acetyl-D-glucosamine:N-acetyl-alpha-D-muramyl(oyl-L-Ala-gamma-D-Glu-L-Lys-D-Ala-D-Ala)-diphosphoundecaprenol 4-beta-N-acetylglucosaminlytransferase, EC 2.4.1.227
   UDP-N-acetylglucosamine + MurAc(oyl-L-Ala-D-gamma-Glu-L-Lys-D-Ala-D-Ala)-diphospho- undecaprenol <=> UDP + Undecaprenyl-diphospho-N-acetylmuramoyl-(N-acetylglucosamine)-L-alanyl-gamma-D-glutamyl-L-lysyl-D-alanyl-D-alanine  (cytosol)
   Genes: MBL8049505.1

6. Undecaprenyl-diphospho-N-acetylmuramoyl-(N-acetylglucosamine)-L-alanyl-gamma-D-glutamyl-L-lysyl-D-alanyl-D-alanine:ammonia ligase (ADP-forming), EC 6.3.5.-
   Undecaprenyl-diphospho-N-acetylmuramoyl-(N-acetylglucosamine)-L-alanyl-gamma-D-glutamyl-L-lysyl-D-alanyl-D-alanine + ATP + NH3 => Undecaprenyl-diphospho-N-acetylmuramoyl-(N-acetylglucosamine)-L-alanyl-D-isoglutaminyl-L-lysyl-D-alanyl-D-alanine + ADP + Phosphate + H+  (cytosol)
   Genes: MBL8047225.1

7. Undecaprenyl-diphosphate phosphohydrolase, EC 3.6.1.27
   H2O + Bactoprenyl diphosphate => Phosphate + 2 H+ + Undecaprenylphosphate  (cytosol)
   Genes: MBL8047622.1

Subsystem: Peptidoglycan biosynthesis